One subsystem of blankName (saracardoso/Metabolic_Models), a genome-scale metabolic model of Homo sapiens: 39 reactions and 38 genes.

1. MAR02368, EC 1.14.19.3
   H+ + linoleoyl-CoA + NADPH + O2 → gamma-linolenoyl-CoA + 2 H2O + NADP+  (cytosol)
   Genes: FADS2 or FADS1 or FADS3
   KEGG R03814; MetaNetX MNXR108447 Closed in the default model.

2. MAR02371, EC 2.3.1.199
   gamma-linolenoyl-CoA + H+ + malonyl-CoA → 3-oxo-dihomo-gamma-linolenoyl-CoA + CO2 + CoA  (cytosol)
   Genes: ELOVL5 or ELOVL1 or ELOVL4 or ELOVL3 or ELOVL7 or ELOVL6 or ELOVL2
   Evidence: PMID 10970790, 10970790
   MetaNetX MNXR103788

3. MAR02374
   3-oxo-dihomo-gamma-linolenoyl-CoA + H+ + NADPH → 3(S)-hydroxy-dihomo-gamma-linolenoyl-CoA + NADP+  (cytosol)

4. MAR02376
   3(S)-hydroxy-dihomo-gamma-linolenoyl-CoA → H2O + trans-2-cis,cis,cis-8,11,14-eicosatetraenoyl-CoA  (cytosol)

5. MAR02378, EC 1.3.1.93
   H+ + NADPH + trans-2-cis,cis,cis-8,11,14-eicosatetraenoyl-CoA → dihomo-gamma-linolenoyl-CoA + NADP+  (cytosol)
   Genes: TECR or TECRL
   Evidence: PMID 10970790, 10970790
   MetaNetX MNXR103789

6. MAR02380, EC 1.14.19.-
   dihomo-gamma-linolenoyl-CoA + H+ + NADPH + O2 → arachidonyl-CoA + 2 H2O + NADP+  (cytosol)
   Genes: FADS2 or FADS1 or FADS3 Closed in the default model.

7. MAR02383, EC 2.3.1.199
   arachidonyl-CoA + H+ + malonyl-CoA → 3-oxo-docosa-7,10,13,16-all-cis-tetraenoyl-CoA + CO2 + CoA  (cytosol)
   Genes: ELOVL5 or ELOVL1 or ELOVL4 or ELOVL3 or ELOVL7 or ELOVL6 or ELOVL2
   Evidence: PMID 10970790, 10970790
   MetaNetX MNXR103807, MNXR119827

8. MAR02387, EC 1.1.1.330
   3-oxo-docosa-7,10,13,16-all-cis-tetraenoyl-CoA + H+ + NADPH → 3(S)-hydroxy-docosa-7,10,13,16-all-cis-tetraenoyl-CoA + NADP+  (cytosol)
   Genes: HSD17B12
   Evidence: PMID 10970790, 10970790
   MetaNetX MNXR103808

9. MAR02389, EC 4.2.1.134
   3(S)-hydroxy-docosa-7,10,13,16-all-cis-tetraenoyl-CoA → (2E,7Z,10Z,13Z,16Z)-docosapentaenoyl-CoA + H2O  (cytosol)
   Genes: HACD3 or HIGD2A or HACD1 or HACD4 or HACD2
   Evidence: PMID 10970790, 10970790
   MetaNetX MNXR103809

10. MAR02391
   (2E,7Z,10Z,13Z,16Z)-docosapentaenoyl-CoA + H+ + NADPH → (7Z,10Z,13Z,16Z)-docosatetraenoyl-CoA + NADP+  (cytosol)
   Rhea 39332, 39331

11. MAR02393
   (7Z,10Z,13Z,16Z)-docosatetraenoyl-CoA + H+ + NADPH + O2 → (4Z,7Z,10Z,13Z,16Z)-docosapentaenoyl-CoA + 2 H2O + NADP+  (cytosol) Closed in the default model.

12. MAR02395, EC 2.3.1.199
   (7Z,10Z,13Z,16Z)-docosatetraenoyl-CoA + H+ + malonyl-CoA → 3-oxo-tetracosa-9,12,15,18-all-cis-tetraenoyl-CoA + CO2 + CoA  (cytosol)
   Genes: ELOVL5 or ELOVL1 or ELOVL4 or ELOVL3 or ELOVL7 or ELOVL6 or ELOVL2

13. MAR02397, EC 1.1.1.330
   3-oxo-tetracosa-9,12,15,18-all-cis-tetraenoyl-CoA + H+ + NADPH → 3(S)-hydroxy-tetracosa-12,15,18,21-all-cis-tetraenoyl-CoA + NADP+  (cytosol)
   Genes: HSD17B12
   Evidence: PMID 10970790, 10970790
   MetaNetX MNXR103810

14. MAR02399, EC 4.2.1.134
   3(S)-hydroxy-tetracosa-12,15,18,21-all-cis-tetraenoyl-CoA → 2-trans-9,12,15,18-all-cis-tetracosapentaenoyl-CoA + H2O  (cytosol)
   Genes: HACD3 or HIGD2A or HACD1 or HACD4 or HACD2
   Evidence: PMID 10970790, 10970790
   MetaNetX MNXR103811

15. MAR02401, EC 1.3.1.93
   2-trans-9,12,15,18-all-cis-tetracosapentaenoyl-CoA + H+ + NADPH → (9Z,12Z,15Z,18Z)-tetracosatetraenoyl-CoA + NADP+  (cytosol)
   Genes: TECR or TECRL
   Evidence: PMID 10970790, 10970790
   MetaNetX MNXR103806

16. MAR02403
   (9Z,12Z,15Z,18Z)-tetracosatetraenoyl-CoA + H+ + NADPH + O2 → (6Z,9Z,12Z,15Z,18Z)-tetracosapentaenoyl-CoA + 2 H2O + NADP+  (cytosol) Closed in the default model.

17. MAR02415, EC 2.3.1.199
   dihomo-gamma-linolenoyl-CoA + H+ + malonyl-CoA → 3-oxo-docosa-cis,cis,cis-10,13,16-trienoyl-CoA + CO2 + CoA  (cytosol)
   Genes: ELOVL5 or ELOVL1 or ELOVL4 or ELOVL3 or ELOVL7 or ELOVL6 or ELOVL2
   Evidence: PMID 10970790, 10970790
   MetaNetX MNXR103816

18. MAR02417, EC 1.1.1.330
   3-oxo-docosa-cis,cis,cis-10,13,16-trienoyl-CoA + H+ + NADPH → 3(S)-hydroxy-10,13,16-all-cis-docosatrienoyl-CoA + NADP+  (cytosol)
   Genes: HSD17B12
   Evidence: PMID 10970790, 10970790
   MetaNetX MNXR103817

19. MAR02419, EC 4.2.1.134
   3(S)-hydroxy-10,13,16-all-cis-docosatrienoyl-CoA → H2O + trans,cis,cis,cis-2,10,13,16-docosatetraenoyl-CoA  (cytosol)
   Genes: HACD3 or HIGD2A or HACD1 or HACD4 or HACD2
   Evidence: PMID 10970790, 10970790
   MetaNetX MNXR103818

20. MAR02421, EC 1.3.1.93
   H+ + NADPH + trans,cis,cis,cis-2,10,13,16-docosatetraenoyl-CoA → 10,13,16-docosatrienoyl-CoA + NADP+  (cytosol)
   Genes: TECR or TECRL
   Evidence: PMID 10970790, 10970790
   MetaNetX MNXR103819

21. MAR02408, EC 1.3.3.6
   (6Z,9Z,12Z,15Z,18Z)-tetracosapentaenoyl-CoA + O2 → H2O2 + trans-2-all-cis-6,9,12,15,18-tetracosahexaenoyl-CoA  (peroxisome)
   Genes: ACOX3 or ACOX1
   Evidence: PMID 11734209, 11734209

22. MAR02409, EC 4.2.1.17
   H2O + trans-2-all-cis-6,9,12,15,18-tetracosahexaenoyl-CoA → 3(S)-hydroxy-tetracosa-6,9,12,15,18-all-cis-pentaenoyl-CoA  (peroxisome)
   Genes: HADHA and EHHADH and ECI1 and ECI2
   Evidence: PMID 11734209, 11734209

23. MAR02410, EC 1.1.1.35, 1.1.1.211
   3(S)-hydroxy-tetracosa-6,9,12,15,18-all-cis-pentaenoyl-CoA + NAD+ → 3-oxo-all-cis-6,9,12,15,18-tetracosapentaenoyl-CoA + H+ + NADH  (peroxisome)
   Genes: ACAA1 and EHHADH and HSD17B4
   Evidence: PMID 11734209, 11734209

24. MAR02411, EC 2.3.1.16
   3-oxo-all-cis-6,9,12,15,18-tetracosapentaenoyl-CoA + CoA → (4Z,7Z,10Z,13Z,16Z)-docosapentaenoyl-CoA + acetyl-CoA  (peroxisome)
   Genes: ACAA1 and MYO5B
   Evidence: PMID 11734209, 11734209
   KEGG R07953

25. MAR02423, EC 2.3.1.199
   H+ + linoleoyl-CoA + malonyl-CoA → 3-oxoeicosa-cis,cis-11,14-dienoyl-CoA + CO2 + CoA  (cytosol)
   Genes: ELOVL5 or ELOVL1 or ELOVL4 or ELOVL3 or ELOVL7 or ELOVL6 or ELOVL2
   Evidence: PMID 10970790, 10970790
   MetaNetX MNXR103812

26. MAR02426, EC 1.1.1.330
   3-oxoeicosa-cis,cis-11,14-dienoyl-CoA + H+ + NADPH → (3S)-hydroxy-eicosa-cis,cis-11,14-dienoyl-CoA + NADP+  (cytosol)
   Genes: HSD17B12
   Evidence: PMID 10970790, 10970790
   MetaNetX MNXR103813

27. MAR02428, EC 4.2.1.134
   (3S)-hydroxy-eicosa-cis,cis-11,14-dienoyl-CoA → H2O + trans,cis,cis-2,11,14-eicosatrienoyl-CoA  (cytosol)
   Genes: HACD3 or HIGD2A or HACD1 or HACD4 or HACD2
   Evidence: PMID 10970790, 10970790
   MetaNetX MNXR103814

28. MAR02430, EC 1.3.1.93
   H+ + NADPH + trans,cis,cis-2,11,14-eicosatrienoyl-CoA → (11Z,14Z)-eicosadienoyl-CoA + NADP+  (cytosol)
   Genes: TECR or TECRL
   Evidence: PMID 10970790, 10970790
   MetaNetX MNXR103815

29. MAR02433, EC 2.3.1.199
   (11Z,14Z)-eicosadienoyl-CoA + H+ + malonyl-CoA → 3-oxodocasa-cis,cis-13,16-dienoyl-CoA + CO2 + CoA  (cytosol)
   Genes: ELOVL5 or ELOVL1 or ELOVL4 or ELOVL3 or ELOVL7 or ELOVL6 or ELOVL2
   Evidence: PMID 10970790, 10970790
   MetaNetX MNXR103812

30. MAR02434, EC 1.1.1.330
   3-oxodocasa-cis,cis-13,16-dienoyl-CoA + H+ + NADPH → (3S)-hydroxy-docasa-cis,cis-13,16-dienoyl-CoA + NADP+  (cytosol)
   Genes: HSD17B12
   Evidence: PMID 10970790, 10970790
   MetaNetX MNXR103813

31. MAR02435, EC 4.2.1.134
   (3S)-hydroxy-docasa-cis,cis-13,16-dienoyl-CoA → H2O + trans,cis,cis-2,13,16-docasatrienoyl-CoA  (cytosol)
   Genes: HACD3 or HIGD2A or HACD1 or HACD4 or HACD2
   Evidence: PMID 10970790, 10970790
   MetaNetX MNXR103814

32. MAR02436, EC 1.3.1.93
   H+ + NADPH + trans,cis,cis-2,13,16-docasatrienoyl-CoA → (13Z,16Z)-docosadienoyl-CoA + NADP+  (cytosol)
   Genes: TECR or TECRL
   Evidence: PMID 10970790, 10970790
   MetaNetX MNXR103815

33. MAR03452, EC 1.3.8.7, 1.3.8.8, 1.3.8.9, 1.3.99.-
   FAD + gamma-linolenoyl-CoA → (2E,6Z,9Z,12Z)-octadecatetraenoyl-CoA + FADH2  (mitochondria)
   Genes: ACADVL or ACADL or ACADM or ACAD9
   Evidence: PMID 10407780, 7775433

34. MAR03453, EC 4.2.1.17
   (2E,6Z,9Z,12Z)-octadecatetraenoyl-CoA + H2O → 3(S)-hydroxy-(6Z,9Z,12Z)-octadecatrienoyl-CoA  (mitochondria)
   Genes: HADHA and EHHADH and ECHS1
   Evidence: PMID 10407780, 7775433

35. MAR03454, EC 1.1.1.35, 1.1.1.211
   3(S)-hydroxy-(6Z,9Z,12Z)-octadecatrienoyl-CoA + NAD+ ⇌ 3-oxo-(6Z,9Z,12Z)-octadecatrienoyl-CoA + H+ + NADH  (mitochondria)
   Genes: HSD17B10 and HADHA and HADH
   Evidence: PMID 10407780, 7775433

36. MAR03455, EC 2.3.1.16, 1.1.1.211
   (4Z,7Z,10Z)-hexadecatrienoyl-CoA + acetyl-CoA ⇌ 3-oxo-(6Z,9Z,12Z)-octadecatrienoyl-CoA + CoA  (mitochondria)
   Genes: HADHA and HADHB and ACAA2
   Evidence: PMID 10407780, 7775433

37. MAR03456, EC 1.3.8.7, 1.3.8.8, 1.3.8.9, 1.3.99.-
   (4Z,7Z,10Z)-hexadecatrienoyl-CoA + O2 → (2E,4Z,7Z,10Z)-hexadecatetraenoyl-CoA + H2O2  (mitochondria)
   Genes: ACADVL or ACADL or ACADM or ACAD9
   Evidence: PMID 10407780, 7775433

38. MAR03457, EC 1.3.1.34
   (2E,4Z,7Z,10Z)-hexadecatetraenoyl-CoA + H+ + NADPH ⇌ (3Z,7Z,10Z)-hexadecatrienoyl-CoA + NADP+  (mitochondria)
   Genes: DECR1 or DECR2
   Evidence: PMID 10407780, 7775433

39. MAR03458, EC 5.3.3.8
   (3Z,7Z,10Z)-hexadecatrienoyl-CoA → trans,cis,cis-2,7,10-hexadecatrienoyl-CoA  (mitochondria)
   Genes: ECI1 or ECI2
   Evidence: PMID 10407780, 7775433

Subsystem: Omega-6 fatty acid metabolism